Biotin metabolism - Bacillus thuringiensis MC28
KEGG pathway btm00780
Organism: Bacillus thuringiensis MC28 (Prokaryotes > Bacteria > Bacilli > Bacillus)
Genes are placed on KEGG's reference pathway by orthology. The organism may not use every step.
Class: Metabolism > Metabolism of cofactors and vitamins

Biotin (vitamin H or vitamin B7) is the essential cofactor of biotin-dependent carboxylases, such as pyruvate carboxylase and acetyl-CoA carboxylase. Mammals cannot synthesize biotin, while in bacteria, fungi, and plants it is synthesized from pimelate thioester through different pathways. In E. coli and many organisms, pimelate thioester is derived from malonyl-ACP. The pathway starts with the methylation to malonyl-ACP methyl ester, followed by the fatty acid chain elongation cycle to form pimeloyl-ACP methyl ester, which is then demethylated to form pimeloyl-ACP. Pimeloyl-ACP is converted to biotin through the final four steps in the biotin bicyclic ring assembly, which are conserved among biotin-producing organisms. In B. subtilis, biotin is derived from pimeloyl-ACP formed by oxidative cleavage of long-chain acyl-ACPs. Some bacteria synthesize biotin from pimeloyl-CoA derived from pimelate. Biotin is covalently attached to biotin-dependent carboxylase by biotin protein ligase, also known as holocarboxylase synthase in mammals, to form an active holocarboxylase. After degradation of the biotinylated carboxylase into biocytin, it is further degraded by biotinidase to release free biotin, which is recycled in holocarboxylase synthesis. Biotin is catabolized by beta-oxidation of the valeric acid side chain or oxidation of sulfur in the heterocyclic ring.

Pimeloyl-ACP biosynthesis, BioC-BioH pathway, malonyl-ACP => pimeloyl-ACP (module M00572, complete in this genome):
(1) Malonyl-[acyl-carrier protein] => Malonyl-[acp] methyl ester. S-Adenosyl-L-methionine + Malonyl-[acyl-carrier protein] <=> S-Adenosyl-L-homocysteine + Malonyl-[acp] methyl ester (R09543, EC 2.1.1.197). Catalysed by malonyl-CoA O-methyltransferase: bioC (MC28_3408).
(2) Malonyl-[acp] methyl ester => 3-Ketoglutaryl-[acp] methyl ester. Malonyl-[acp] methyl ester + Malonyl-[acyl-carrier protein] <=> 3-Ketoglutaryl-[acp] methyl ester + CO2 + Acyl-carrier protein (R10115, EC 2.3.1.179). Catalysed by 3-oxoacyl-[acyl-carrier-protein] synthase II: MC28_0396, MC28_F190.
(3) 3-Ketoglutaryl-[acp] methyl ester => 3-Hydroxyglutaryl-[acp] methyl ester. 3-Ketoglutaryl-[acp] methyl ester + NADPH + H+ <=> 3-Hydroxyglutaryl-[acp] methyl ester + NADP+ (R10116, EC 1.1.1.100). Catalysed by 3-oxoacyl-[acyl-carrier protein] reductase: MC28_4875, MC28_2468, yvaG (MC28_2521), MC28_3901, MC28_2956, MC28_3074, MC28_2704, MC28_F184, MC28_2343.
(4) 3-Hydroxyglutaryl-[acp] methyl ester => Enoylglutaryl-[acp] methyl ester. 3-Hydroxyglutaryl-[acp] methyl ester <=> Enoylglutaryl-[acp] methyl ester + H2O (R10117, EC 4.2.1.59). Catalysed by 3-hydroxyacyl-[acyl-carrier-protein] dehydratase: fabZ (MC28_4515), MC28_2088, MC28_F186.
(5) Enoylglutaryl-[acp] methyl ester => Glutaryl-[acp] methyl ester. Enoylglutaryl-[acp] methyl ester + NADPH + H+ <=> Glutaryl-[acp] methyl ester + NADP+ (R10118, EC 1.3.1.10). Catalysed by enoyl-[acyl-carrier protein] reductase I: fabI (MC28_0442).
(6) Glutaryl-[acp] methyl ester => 3-Ketopimeloyl-[acp] methyl ester. Glutaryl-[acp] methyl ester + Malonyl-[acyl-carrier protein] <=> 3-Ketopimeloyl-[acp] methyl ester + CO2 + Acyl-carrier protein (R10119, EC 2.3.1.179). Catalysed by 3-oxoacyl-[acyl-carrier-protein] synthase II: MC28_0396, MC28_F190.
(7) 3-Ketopimeloyl-[acp] methyl ester => 3-Hydroxypimeloyl-[acp] methyl ester. 3-Ketopimeloyl-[acp] methyl ester + NADPH + H+ <=> 3-Hydroxypimeloyl-[acp] methyl ester + NADP+ (R10120, EC 1.1.1.100). Catalysed by 3-oxoacyl-[acyl-carrier protein] reductase: MC28_4875, MC28_2468, yvaG, MC28_3901, MC28_2956, MC28_3074, MC28_2704, MC28_F184, MC28_2343.
(8) 3-Hydroxypimeloyl-[acp] methyl ester => Enoylpimeloyl-[acp] methyl ester. 3-Hydroxypimeloyl-[acp] methyl ester <=> Enoylpimeloyl-[acp] methyl ester + H2O (R10121, EC 4.2.1.59). Catalysed by 3-hydroxyacyl-[acyl-carrier-protein] dehydratase: fabZ, MC28_2088, MC28_F186.
(9) Enoylpimeloyl-[acp] methyl ester => Pimeloyl-[acyl-carrier protein] methyl ester. Enoylpimeloyl-[acp] methyl ester + NADPH + H+ <=> Pimeloyl-[acyl-carrier protein] methyl ester + NADP+ (R10122, EC 1.3.1.10). Catalysed by enoyl-[acyl-carrier protein] reductase I: fabI.
(10) Pimeloyl-[acyl-carrier protein] methyl ester => Pimeloyl-[acyl-carrier protein]. Pimeloyl-[acyl-carrier protein] methyl ester + H2O <=> Pimeloyl-[acyl-carrier protein] + Methanol (R09725, EC 3.1.1.85). Catalysed by pimeloyl-[acyl-carrier protein] methyl ester esterase: MC28_3409.

Biotin biosynthesis, pimeloyl-ACP/CoA => biotin (module M00123, complete in this genome):
(1) Pimeloyl-[acyl-carrier protein] => 8-Amino-7-oxononanoate. Pimeloyl-[acyl-carrier protein] + L-Alanine <=> 8-Amino-7-oxononanoate + Acyl-carrier protein + CO2 (R10124, EC 2.3.1.47). Catalysed by 8-amino-7-oxononanoate synthase: bioF (MC28_3410).
(2) New starting compound: Pimeloyl-CoA => 8-Amino-7-oxononanoate. Pimeloyl-CoA + L-Alanine <=> 8-Amino-7-oxononanoate + CoA + CO2 (R03210, EC 2.3.1.47). Catalysed by 8-amino-7-oxononanoate synthase: bioF.
(3) 8-Amino-7-oxononanoate => 7,8-Diaminononanoate. S-Adenosyl-L-methionine + 8-Amino-7-oxononanoate <=> S-Adenosyl-4-methylthio-2-oxobutanoate + 7,8-Diaminononanoate (R03231, EC 2.6.1.62). Catalysed by adenosylmethionine---8-amino-7-oxononanoate aminotransferase: MC28_3412.
(4) 7,8-Diaminononanoate => Dethiobiotin. ATP + 7,8-Diaminononanoate + CO2 <=> ADP + Orthophosphate + Dethiobiotin (R03182, EC 6.3.3.3). Catalysed by dethiobiotin synthetase: bioD (MC28_3411).
(5) Dethiobiotin => Biotin. Dethiobiotin + Sulfur donor + 2 S-Adenosyl-L-methionine + 2 e- + 2 H+ <=> Biotin + 2 L-Methionine + 2 5'-Deoxyadenosine (R01078, EC 2.8.1.6). Catalysed by biotin synthase: bioB (MC28_3407).

Further reactions:
- 8-Amino-7-(carboxyamino)nonanoate => Dethiobiotin. 8-Amino-7-(carboxyamino)nonanoate + ATP <=> Dethiobiotin + ADP + Orthophosphate (R12934, EC 6.3.3.3). Catalysed by dethiobiotin synthetase: bioD.
- Biotin => Biotinyl-5'-AMP. ATP + Biotin <=> Diphosphate + Biotinyl-5'-AMP (R01074, EC 6.3.4.15). Catalysed by BirA family transcriptional regulator, biotin operon repressor / biotin---[acetyl-CoA-carboxylase] ligase: MC28_0771.
- Biotinyl-5'-AMP => Holo-[carboxylase]. Biotinyl-5'-AMP + Apo-[carboxylase] <=> AMP + Holo-[carboxylase] (R05145, EC 6.3.4.15). Catalysed by BirA family transcriptional regulator, biotin operon repressor / biotin---[acetyl-CoA-carboxylase] ligase: MC28_0771.

Modules complete in this genome:
- Biotin biosynthesis, pimeloyl-ACP/CoA => biotin (M00123)
- Pimeloyl-ACP biosynthesis, BioC-BioH pathway, malonyl-ACP => pimeloyl-ACP (M00572)
